EColiCore2_deFBA (YannickDuport/rdeFBA-Variability): Folate Metabolism
Organism: an organism or community that the file does not name
6 reactions and 6 genes.
The model file names no subsystems; reactions are grouped by the subsystem or pathway that their identifiers have in BiGG, VMH, KEGG or MetaCyc, so a group may be only a fragment of its pathway.

- ATP C10H12N5O13P3 + Formate + 5,6,7,8-Tetrahydrofolate → 10-Formyltetrahydrofolate + ADP C10H12N5O10P2 + Phosphate in the cytosol. Formate-tetrahydrofolate ligase (EC 6.3.4.3), encoded by R_FTHFLi_enzyme_gene.
- H2O + 5,10-Methenyltetrahydrofolate ⇌ 10-Formyltetrahydrofolate + H+ in the cytosol. Methenyltetrahydrofolate cyclohydrolase (EC 1.5.1.15, 3.5.4.9), encoded by R_MTHFC_enzyme_gene.
- Glycolaldehyde + H2O + Nicotinamide adenine dinucleotide → Glycolate C2H3O3 + 2 H+ + Nicotinamide adenine dinucleotide - reduced in the cytosol. Glycolaldehyde dehydrogenase (EC 1.2.1.21), encoded by R_GCALDD_enzyme_gene.
- Glycine + Nicotinamide adenine dinucleotide + 5,6,7,8-Tetrahydrofolate → CO2 + 5,10-Methylenetetrahydrofolate + Nicotinamide adenine dinucleotide - reduced + Ammonium in the cytosol. Glycine Cleavage System (EC 1.4.4.2, 1.8.1.4, 2.1.2.10), encoded by R_GLYCL_enzyme_gene.
- 5,10-Methylenetetrahydrofolate + Nicotinamide adenine dinucleotide phosphate ⇌ 5,10-Methenyltetrahydrofolate + Nicotinamide adenine dinucleotide phosphate - reduced in the cytosol. Methylenetetrahydrofolate dehydrogenase (NADP) (EC 1.5.1.5), encoded by R_MTHFD_enzyme_gene.
- 2 H+ + 5,10-Methylenetetrahydrofolate + Nicotinamide adenine dinucleotide - reduced → 5-Methyltetrahydrofolate + Nicotinamide adenine dinucleotide in the cytosol. 5,10-methylenetetrahydrofolate reductase (NADH) (EC 1.5.1.20), encoded by R_MTHFR2_enzyme_gene.

Genes: R_FTHFLi_enzyme_gene, R_GCALDD_enzyme_gene, R_GLYCL_enzyme_gene, R_MTHFC_enzyme_gene, R_MTHFD_enzyme_gene, R_MTHFR2_enzyme_gene